A KEGG organism pathway
Organism: Leuconostoc kimchii (Prokaryotes > Bacteria > Bacilli > Leuconostoc)
Derived from the reference map by orthology, which does not show that the pathway is active here.
Only part of this genome's gene assignments is listed here. (part 2 of 2)

Further reactions:
Acyl-carrier protein + Malonyl-CoA <=> Malonyl-[acyl-carrier protein]. Malonyl-CoA + Acyl-carrier protein <=> CoA + Malonyl-[acyl-carrier protein] (R01626, EC 2.3.1.39). Catalysed by [acyl-carrier-protein] S-malonyltransferase: LKI_05275.
Acetyl-CoA <=> Malonyl-CoA. ATP + Acetyl-CoA + HCO3- <=> ADP + Orthophosphate + Malonyl-CoA (R00742, EC 6.4.1.2). Catalysed by acetyl-CoA carboxylase carboxyl transferase subunit alpha: LKI_05315; acetyl-CoA carboxylase carboxyl transferase subunit beta: LKI_05310.
Malonyl-CoA <=> Dodecanoyl-[acyl-carrier protein]. Malonyl-CoA + Acetyl-CoA <=> Dodecanoyl-[acyl-carrier protein] (R11671). Catalysed by 3-oxoacyl-[acyl-carrier protein] reductase: fabG (LKI_05280), LKI_10080; enoyl-[acyl-carrier protein] reductase I: LKI_04040; [acyl-carrier-protein] S-malonyltransferase: LKI_05275.
Pyruvate <=> Phosphoenolpyruvate. ATP + Pyruvate <=> ADP + Phosphoenolpyruvate (R00200, EC 2.7.1.40). Catalysed by pyruvate kinase: LKI_09850.
Pyruvate <=> Acetyl-CoA. Pyruvate + CoA + NAD+ <=> Acetyl-CoA + CO2 + NADH + H+ (R00209, EC 1.2.1.104). Catalysed by pyruvate dehydrogenase E1 component subunit alpha: LKI_02950; pyruvate dehydrogenase E1 component subunit beta: LKI_02945; dihydrolipoyl dehydrogenase: LKI_02935; pyruvate dehydrogenase E2 component (dihydrolipoyllysine-residue acetyltransferase): LKI_02940.
L-Tyrosine <=> 3-(4-Hydroxyphenyl)pyruvate. L-Tyrosine + 2-Oxoglutarate <=> 3-(4-Hydroxyphenyl)pyruvate + L-Glutamate (R00734, EC 2.6.1.9). Catalysed by histidinol-phosphate aminotransferase: LKI_08205.
Dimethylallyl diphosphate <=> tRNA containing 6-isopentenyladenosine. Dimethylallyl diphosphate + tRNA adenine <=> Diphosphate + tRNA containing 6-isopentenyladenosine (R01122, EC 2.5.1.75). Catalysed by tRNA dimethylallyltransferase: LKI_02915.
Menaquinone <=> Menaquinol. Menaquinone + H+ + NADH <=> Menaquinol + NAD+ (R02964, EC 1.6.5.2). Catalysed by NAD(P)H dehydrogenase (quinone): LKI_06055.
Phylloquinol <=> Phylloquinone. Phylloquinone + NADH + H+ <=> Phylloquinol + NAD+ (R03816, EC 1.6.5.2). Catalysed by NAD(P)H dehydrogenase (quinone): LKI_06055.
(S)-2-Acetolactate <=> (R)-Acetoin. (S)-2-Acetolactate <=> (R)-Acetoin + CO2 (R02948, EC 4.1.1.5). Catalysed by acetolactate decarboxylase: LKI_02730.
Diacetyl <=> (S)-Acetoin. Diacetyl + NADH + H+ <=> (S)-Acetoin + NAD+ (R09078, EC 1.1.1.304). Catalysed by meso-butanediol dehydrogenase / (S,S)-butanediol dehydrogenase / diacetyl reductase: LKI_00845, LKI_02490, LKI_04070.
2-Oxoglutarate <=> Succinyl-CoA. 2-Oxoglutarate + CoA + NAD+ <=> Succinyl-CoA + CO2 + NADH + H+ (R08549, EC 1.2.1.105). Catalysed by dihydrolipoyl dehydrogenase: LKI_02935.
L-Glutamate <=> L-Glutamyl 5-phosphate. ATP + L-Glutamate <=> ADP + L-Glutamyl 5-phosphate (R00239, EC 2.7.2.11). Catalysed by glutamate 5-kinase: LKI_05145.
L-Glutamate <=> N-Acetyl-L-glutamate. Acetyl-CoA + L-Glutamate <=> CoA + N-Acetyl-L-glutamate (R00259, EC 2.3.1.1). Catalysed by glutamate N-acetyltransferase / amino-acid N-acetyltransferase: argJ (LKI_05905).
N-Acetyl-L-glutamate <=> N-Acetyl-L-glutamate 5-phosphate. ATP + N-Acetyl-L-glutamate <=> ADP + N-Acetyl-L-glutamate 5-phosphate (R02649, EC 2.7.2.8). Catalysed by acetylglutamate kinase: LKI_05900.
3-Phospho-D-glycerate <=> 3-Phospho-D-glyceroyl phosphate. ATP + 3-Phospho-D-glycerate <=> ADP + 3-Phospho-D-glyceroyl phosphate (R01512, EC 2.7.2.3). Catalysed by phosphoglycerate kinase: LKI_06430.
3-Phospho-D-glycerate <=> 3-Phosphonooxypyruvate. 3-Phospho-D-glycerate + NAD+ <=> 3-Phosphonooxypyruvate + NADH + H+ (R01513, EC 1.1.1.95). Catalysed by D-3-phosphoglycerate dehydrogenase / 2-oxoglutarate reductase: LKI_02155, LKI_02870.
O-Phospho-L-serine <=> 3-Phosphonooxypyruvate. O-Phospho-L-serine + 2-Oxoglutarate <=> 3-Phosphonooxypyruvate + L-Glutamate (R04173, EC 2.6.1.52). Catalysed by phosphoserine aminotransferase: LKI_02160.
2-(2'-Methylthio)ethylmalic acid <=> 3-(2'-Methylthio)ethylmalic acid (R08620, EC 4.2.1.170). Catalysed by 3-isopropylmalate/(R)-2-methylmalate dehydratase large subunit: LKI_07055.
2-Oxo-5-methylthiopentanoic acid <=> Homomethionine. 2-Oxo-5-methylthiopentanoic acid + L-Amino acid <=> Homomethionine + 2-Oxo acid (R08622, EC 2.6.1.-). Catalysed by branched-chain amino acid aminotransferase: LKI_09360.
L-Homocysteine <=> L-Methionine. 5-Methyltetrahydropteroyltri-L-glutamate + L-Homocysteine <=> Tetrahydropteroyltri-L-glutamate + L-Methionine (R04405, EC 2.1.1.14). Catalysed by 5-methyltetrahydropteroyltriglutamate--homocysteine methyltransferase: LKI_02220.
L-Homocysteine <=> L-Methionine. S-Methyl-L-methionine + L-Homocysteine <=> 2 L-Methionine (R11063, EC 2.1.1.10). Catalysed by homocysteine S-methyltransferase: LKI_02250.
2-Phospho-D-glycerate <=> Phosphoenolpyruvate. 2-Phospho-D-glycerate <=> Phosphoenolpyruvate + H2O (R00658, EC 4.2.1.11). Catalysed by enolase 1/2/3: LKI_06815.
2-Phospho-D-glycerate <=> 3-Phospho-D-glycerate (R01518, EC 5.4.2.11). Catalysed by 2,3-bisphosphoglycerate-dependent phosphoglycerate mutase: LKI_02590, LKI_06765.
Ammonia <=> L-Glutamine. L-Glutamine + H2O <=> L-Glutamate + Ammonia (R00256, EC 3.5.1.2, 6.3.5.5). Catalysed by carbamoyl-phosphate synthase large subunit: carB; carbamoyl-phosphate synthase small subunit: LKI_09060; phosphoribosylformylglycinamidine synthase subunit PurQ / glutaminase: LKI_01625.
L-Proline <=> (S)-1-Pyrroline-5-carboxylate. L-Proline + NAD+ <=> (S)-1-Pyrroline-5-carboxylate + NADH + H+ (R01248, EC 1.5.1.2). Catalysed by pyrroline-5-carboxylate reductase: LKI_06980.
L-Proline <=> (S)-1-Pyrroline-5-carboxylate. L-Proline + NADP+ <=> (S)-1-Pyrroline-5-carboxylate + NADPH + H+ (R01251, EC 1.5.1.2). Catalysed by pyrroline-5-carboxylate reductase: LKI_06980.
Phosphatidate <=> CDP-diacylglycerol. CTP + Phosphatidate <=> Diphosphate + CDP-diacylglycerol (R01799, EC 2.7.7.41). Catalysed by phosphatidate cytidylyltransferase: LKI_01500.
Phosphatidate <=> 1-Acyl-sn-glycerol 3-phosphate. Phosphatidate + CoA <=> 1-Acyl-sn-glycerol 3-phosphate + Acyl-CoA (R02241, EC 2.3.1.51). Catalysed by 1-acyl-sn-glycerol-3-phosphate acyltransferase: LKI_01220.
1,2-Diacyl-sn-glycerol <=> Phosphatidate. ATP + 1,2-Diacyl-sn-glycerol <=> ADP + Phosphatidate (R02240, EC 2.7.1.107). Catalysed by diacylglycerol kinase (ATP): LKI_07815.
ADP <=> ATP. ATP + NDP <=> ADP + Nucleoside triphosphate (R00331, EC 2.7.4.6). Catalysed by nucleoside-diphosphate kinase: LKI_08065.
L-Glutamate 5-semialdehyde <=> L-Glutamyl 5-phosphate. L-Glutamate 5-semialdehyde + Orthophosphate + NADP+ <=> L-Glutamyl 5-phosphate + NADPH + H+ (R03313, EC 1.2.1.41). Catalysed by glutamate-5-semialdehyde dehydrogenase: LKI_05150.
N-Acetyl-L-glutamate 5-semialdehyde <=> N-Acetyl-L-glutamate 5-phosphate. N-Acetyl-L-glutamate 5-semialdehyde + Orthophosphate + NADP+ <=> N-Acetyl-L-glutamate 5-phosphate + NADPH + H+ (R03443, EC 1.2.1.38). Catalysed by N-acetyl-gamma-glutamyl-phosphate reductase: LKI_05910.
sn-Glycerol 3-phosphate <=> Glycerone phosphate. sn-Glycerol 3-phosphate + NAD+ <=> Glycerone phosphate + NADH + H+ (R00842, EC 1.1.1.94). Catalysed by glycerol-3-phosphate dehydrogenase (NAD(P)+): gpsA (LKI_08350).
sn-Glycerol 3-phosphate <=> Glycerone phosphate. sn-Glycerol 3-phosphate + NADP+ <=> Glycerone phosphate + NADPH + H+ (R00844, EC 1.1.1.94). Catalysed by glycerol-3-phosphate dehydrogenase (NAD(P)+): gpsA.
sn-Glycerol 3-phosphate <=> 1-Acyl-sn-glycerol 3-phosphate. Acyl phosphate + sn-Glycerol 3-phosphate <=> 1-Acyl-sn-glycerol 3-phosphate + Orthophosphate (R12241, EC 2.3.1.275). Catalysed by acyl phosphate:glycerol-3-phosphate acyltransferase: LKI_09090.
D-Ribulose 5-phosphate <=> D-Xylulose 5-phosphate (R01529, EC 5.1.3.1). Catalysed by ribulose-phosphate 3-epimerase: LKI_02435.
2-Polyprenyl-6-methoxy-1,4-benzoquinone <=> 2-Polyprenyl-3-methyl-6-methoxy-1,4-benzoquinone. 2-Polyprenyl-6-methoxy-1,4-benzoquinone + S-Adenosyl-L-methionine <=> 2-Polyprenyl-3-methyl-6-methoxy-1,4-benzoquinone + S-Adenosyl-L-homocysteine (R08774). Catalysed by demethylmenaquinone methyltransferase / 2-methoxy-6-polyprenyl-1,4-benzoquinol methylase: LKI_05890.
D-Fructose 1,6-bisphosphate <=> Glycerone phosphate + D-Glyceraldehyde 3-phosphate (R01068, EC 4.1.2.13). Catalysed by fructose-bisphosphate aldolase, class II: LKI_03230.
D-Glyceraldehyde 3-phosphate <=> Glycerone phosphate (R01015, EC 5.3.1.1). Catalysed by triosephosphate isomerase (TIM): LKI_06785.
D-Glyceraldehyde 3-phosphate <=> 3-Phospho-D-glyceroyl phosphate. D-Glyceraldehyde 3-phosphate + Orthophosphate + NAD+ <=> 3-Phospho-D-glyceroyl phosphate + NADH + H+ (R01061, EC 1.2.1.12). Catalysed by glyceraldehyde 3-phosphate dehydrogenase (phosphorylating): LKI_05240.
D-Glyceraldehyde 3-phosphate + D-Fructose 6-phosphate <=> D-Erythrose 4-phosphate + D-Xylulose 5-phosphate. D-Fructose 6-phosphate + D-Glyceraldehyde 3-phosphate <=> D-Erythrose 4-phosphate + D-Xylulose 5-phosphate (R01067, EC 2.2.1.1). Catalysed by transketolase: LKI_09790.
D-Glyceraldehyde 3-phosphate + Sedoheptulose 7-phosphate <=> D-Xylulose 5-phosphate + D-Ribose 5-phosphate. Sedoheptulose 7-phosphate + D-Glyceraldehyde 3-phosphate <=> D-Ribose 5-phosphate + D-Xylulose 5-phosphate (R01641, EC 2.2.1.1). Catalysed by transketolase: LKI_09790.
2-Oxoadipate <=> Glutaryl-CoA. 2-Oxoadipate + CoA + NAD+ <=> Glutaryl-CoA + CO2 + NADH + H+ (R01933, EC 1.2.1.-). Catalysed by dihydrolipoyl dehydrogenase: LKI_02935.
Indole <=> L-Tryptophan. L-Serine + Indole <=> L-Tryptophan + H2O (R00674, EC 4.2.1.20). Catalysed by tryptophan synthase alpha chain: LKI_01080; tryptophan synthase beta chain: LKI_01100.
Prephenate <=> 3-(4-Hydroxyphenyl)pyruvate. Prephenate + NAD+ <=> 3-(4-Hydroxyphenyl)pyruvate + CO2 + NADH + H+ (R01728, EC 1.3.1.12). Catalysed by prephenate dehydrogenase: LKI_09820.
D-Glucose 1-phosphate <=> alpha-D-Glucose 6-phosphate (R00959, EC 5.4.2.2). Catalysed by phosphoglucomutase: LKI_08375.
alpha-D-Glucose 6-phosphate <=> beta-D-Glucose 6-phosphate (R02739, EC 5.3.1.9). Catalysed by glucose-6-phosphate isomerase: LKI_04985.
beta-D-Glucose 6-phosphate <=> D-Glucono-1,5-lactone 6-phosphate. beta-D-Glucose 6-phosphate + NADP+ <=> D-Glucono-1,5-lactone 6-phosphate + NADPH + H+ (R02736, EC 1.1.1.363, 1.1.1.49). Catalysed by glucose-6-phosphate 1-dehydrogenase: LKI_03825.
D-Glucono-1,5-lactone 6-phosphate <=> 6-Phospho-D-gluconate. D-Glucono-1,5-lactone 6-phosphate + H2O <=> 6-Phospho-D-gluconate (R02035, EC 3.1.1.31). Catalysed by 6-phosphogluconolactonase: LKI_09245.
beta-D-Glucose 6-phosphate <=> D-Glucono-1,5-lactone 6-phosphate. beta-D-Glucose 6-phosphate + NAD+ <=> D-Glucono-1,5-lactone 6-phosphate + NADH + H+ (R10907, EC 1.1.1.363). Catalysed by glucose-6-phosphate 1-dehydrogenase: LKI_03825.
alpha-D-Glucose 6-phosphate <=> beta-D-Fructose 6-phosphate (R02740, EC 5.3.1.9). Catalysed by glucose-6-phosphate isomerase: LKI_04985.
alpha-D-Glucose 6-phosphate <=> D-Fructose 6-phosphate (R13199, EC 5.3.1.9). Catalysed by glucose-6-phosphate isomerase: LKI_04985.
D-Glucose 1-phosphate <=> D-Glucose 6-phosphate (R08639, EC 5.4.2.2). Catalysed by phosphoglucomutase: LKI_08375.
D-Glucose 6-phosphate <=> D-Glucose. ATP + D-Glucose <=> ADP + D-Glucose 6-phosphate (R00299, EC 2.7.1.2). Catalysed by glucokinase: LKI_08910.
D-Gluconic acid <=> 6-Phospho-D-gluconate. ATP + D-Gluconic acid <=> ADP + 6-Phospho-D-gluconate (R01737, EC 2.7.1.12). Catalysed by gluconokinase: LKI_02710.
D-Glucose 6-phosphate <=> D-Fructose 6-phosphate (R00771, EC 5.3.1.9). Catalysed by glucose-6-phosphate isomerase: LKI_04985.
1D-myo-Inositol 3-phosphate <=> myo-Inositol. 1D-myo-Inositol 3-phosphate + H2O <=> myo-Inositol + Orthophosphate (R01187, EC 3.1.3.25). Catalysed by myo-inositol-1(or 4)-monophosphatase: LKI_09205.
L-Homoserine <=> O-Succinyl-L-homoserine. Succinyl-CoA + L-Homoserine <=> CoA + O-Succinyl-L-homoserine (R01777, EC 2.3.1.46). Catalysed by homoserine O-succinyltransferase/O-acetyltransferase: LKI_07095.
O-Succinyl-L-homoserine <=> Succinate + L-Cystathionine. O-Succinyl-L-homoserine + L-Cysteine <=> L-Cystathionine + Succinate (R03260, EC 2.5.1.48). Catalysed by cystathionine gamma-synthase: LKI_07100.
Aminofructose 6-phosphate <=> Iminoerythrose 4-phosphate. Aminofructose 6-phosphate + D-Ribose 5-phosphate <=> Iminoerythrose 4-phosphate + Sedoheptulose 7-phosphate (R06590, EC 2.2.1.1). Catalysed by transketolase: LKI_09790.
AMP <=> ADP. ATP + AMP <=> 2 ADP (R00127, EC 2.7.4.3). Catalysed by adenylate kinase: LKI_06615.
IMP <=> 1-(5'-Phosphoribosyl)-5-formamido-4-imidazolecarboxamide. IMP + H2O <=> 1-(5'-Phosphoribosyl)-5-formamido-4-imidazolecarboxamide (R01127, EC 3.5.4.10). Catalysed by phosphoribosylaminoimidazolecarboxamide formyltransferase / IMP cyclohydrolase: LKI_01600.
Xanthosine 5'-phosphate <=> Xanthine. Xanthosine 5'-phosphate + Diphosphate <=> Xanthine + 5-Phospho-alpha-D-ribose 1-diphosphate (R02142, EC 2.4.2.22, 2.4.2.8). Catalysed by hypoxanthine phosphoribosyltransferase: LKI_01565; xanthine phosphoribosyltransferase: LKI_03015.
Xanthosine 5'-phosphate <=> Xanthosine. Xanthosine 5'-phosphate + H2O <=> Xanthosine + Orthophosphate (R02719, EC 3.1.3.5). Catalysed by 5'-nucleotidase: LKI_08530.
L-Asparagine <=> L-Aspartate. L-Asparagine + H2O <=> L-Aspartate + Ammonia (R00485, EC 3.5.1.1). Catalysed by L-asparaginase: LKI_09885.
(S)-Lactate <=> Pyruvate. (S)-Lactate + NAD+ <=> Pyruvate + NADH + H+ (R00703, EC 1.1.1.27). Catalysed by L-lactate dehydrogenase: LKI_06135.
Ethanol <=> Acetaldehyde. Ethanol + NAD+ <=> Acetaldehyde + NADH + H+ (R00754, EC 1.1.1.1). Catalysed by acetaldehyde dehydrogenase / alcohol dehydrogenase: LKI_04135; alcohol dehydrogenase, propanol-preferring: LKI_04395.
5-Phosphoribosylamine <=> 5-Phospho-alpha-D-ribose 1-diphosphate. 5-Phosphoribosylamine + Diphosphate + L-Glutamate <=> L-Glutamine + 5-Phospho-alpha-D-ribose 1-diphosphate + H2O (R01072, EC 2.4.2.14). Catalysed by amidophosphoribosyltransferase: LKI_01615.
L-Leucine <=> 4-Methyl-2-oxopentanoate. L-Leucine + 2-Oxoglutarate <=> 4-Methyl-2-oxopentanoate + L-Glutamate (R01090, EC 2.6.1.42). Catalysed by branched-chain amino acid aminotransferase: LKI_09360.
alpha-D-Glucose <=> beta-D-Glucose (R01602, EC 5.1.3.3). Catalysed by aldose 1-epimerase: LKI_00725, LKI_03260.
beta-D-Glucose <=> beta-D-Glucose 6-phosphate. ATP + beta-D-Glucose <=> ADP + beta-D-Glucose 6-phosphate (R01600, EC 2.7.1.2). Catalysed by glucokinase: LKI_08910.
Apo-[acyl-carrier protein] <=> Acyl-carrier protein. CoA + Apo-[acyl-carrier protein] <=> Adenosine 3',5'-bisphosphate + Acyl-carrier protein (R01625, EC 2.7.8.7). Catalysed by holo-[acyl-carrier protein] synthase: LKI_04805.
alpha-D-Glucose <=> alpha-D-Glucose 6-phosphate. ATP + alpha-D-Glucose <=> ADP + alpha-D-Glucose 6-phosphate (R01786, EC 2.7.1.2). Catalysed by glucokinase: LKI_08910.
N-Acetylornithine <=> N-Acetyl-L-glutamate 5-semialdehyde. N-Acetylornithine + 2-Oxoglutarate <=> N-Acetyl-L-glutamate 5-semialdehyde + L-Glutamate (R02283, EC 2.6.1.11). Catalysed by acetylornithine/N-succinyldiaminopimelate aminotransferase: LKI_05895.
N6-Acetyl-LL-2,6-diaminoheptanedioate <=> LL-2,6-Diaminoheptanedioate. N6-Acetyl-LL-2,6-diaminoheptanedioate + H2O <=> Acetate + LL-2,6-Diaminoheptanedioate (R02733, EC 3.5.1.47). Catalysed by N-acetyldiaminopimelate deacetylase: LKI_08855.
(R,R)-Butane-2,3-diol <=> (R)-Acetoin. (R,R)-Butane-2,3-diol + NAD+ <=> (R)-Acetoin + NADH + H+ (R02946, EC 1.1.1.4). Catalysed by (R,R)-butanediol dehydrogenase / meso-butanediol dehydrogenase / diacetyl reductase: LKI_10090; meso-butanediol dehydrogenase / (S,S)-butanediol dehydrogenase / diacetyl reductase: LKI_00845, LKI_02490, LKI_04070.
(S,S)-Butane-2,3-diol <=> (S)-Acetoin. (S,S)-Butane-2,3-diol + NAD+ <=> (S)-Acetoin + NADH + H+ (R03707, EC 1.1.1.76). Catalysed by meso-butanediol dehydrogenase / (S,S)-butanediol dehydrogenase / diacetyl reductase: LKI_00845, LKI_02490, LKI_04070.
5-Phosphoribosylamine <=> 5'-Phosphoribosylglycinamide. ATP + 5-Phosphoribosylamine + Glycine <=> ADP + Orthophosphate + 5'-Phosphoribosylglycinamide (R04144, EC 6.3.4.13). Catalysed by phosphoribosylamine---glycine ligase: LKI_01590.
5'-Phosphoribosylglycinamide <=> 5'-Phosphoribosyl-N-formylglycinamide. 10-Formyltetrahydrofolate + 5'-Phosphoribosylglycinamide <=> Tetrahydrofolate + 5'-Phosphoribosyl-N-formylglycinamide (R04325, EC 2.1.2.2). Catalysed by phosphoribosylglycinamide formyltransferase 1: LKI_01605.
5'-Phosphoribosyl-N-formylglycinamide <=> 2-(Formamido)-N1-(5'-phosphoribosyl)acetamidine. ATP + 5'-Phosphoribosyl-N-formylglycinamide + L-Glutamine + H2O <=> ADP + Orthophosphate + 2-(Formamido)-N1-(5'-phosphoribosyl)acetamidine + L-Glutamate (R04463, EC 6.3.5.3). Catalysed by phosphoribosylformylglycinamidine synthase subunit PurS: LKI_01630; phosphoribosylformylglycinamidine synthase subunit PurQ / glutaminase: LKI_01625; phosphoribosylformylglycinamidine synthase subunit PurL: LKI_01620.
2-(Formamido)-N1-(5'-phosphoribosyl)acetamidine <=> Aminoimidazole ribotide. ATP + 2-(Formamido)-N1-(5'-phosphoribosyl)acetamidine <=> ADP + Orthophosphate + Aminoimidazole ribotide (R04208, EC 6.3.3.1). Catalysed by phosphoribosylformylglycinamidine cyclo-ligase: LKI_01610.
Aminoimidazole ribotide <=> 5-Carboxyamino-1-(5-phospho-D-ribosyl)imidazole. ATP + Aminoimidazole ribotide + HCO3- <=> ADP + Orthophosphate + 5-Carboxyamino-1-(5-phospho-D-ribosyl)imidazole (R07404, EC 6.3.4.18). Catalysed by 5-(carboxyamino)imidazole ribonucleotide synthase: LKI_01640.
5-Carboxyamino-1-(5-phospho-D-ribosyl)imidazole <=> 1-(5-Phospho-D-ribosyl)-5-amino-4-imidazolecarboxylate (R07405, EC 5.4.99.18). Catalysed by 5-(carboxyamino)imidazole ribonucleotide mutase: LKI_01645.
1-(5-Phospho-D-ribosyl)-5-amino-4-imidazolecarboxylate <=> 1-(5'-Phosphoribosyl)-5-amino-4-(N-succinocarboxamide)-imidazole. ATP + 1-(5-Phospho-D-ribosyl)-5-amino-4-imidazolecarboxylate + L-Aspartate <=> ADP + Orthophosphate + 1-(5'-Phosphoribosyl)-5-amino-4-(N-succinocarboxamide)-imidazole (R04591, EC 6.3.2.6). Catalysed by phosphoribosylaminoimidazole-succinocarboxamide synthase: LKI_01635.
1-(5'-Phosphoribosyl)-5-amino-4-(N-succinocarboxamide)-imidazole <=> 1-(5'-Phosphoribosyl)-5-amino-4-imidazolecarboxamide. 1-(5'-Phosphoribosyl)-5-amino-4-(N-succinocarboxamide)-imidazole <=> Fumarate + 1-(5'-Phosphoribosyl)-5-amino-4-imidazolecarboxamide (R04559, EC 4.3.2.2). Catalysed by adenylosuccinate lyase: LKI_01570.
1-(5'-Phosphoribosyl)-5-amino-4-imidazolecarboxamide <=> 1-(5'-Phosphoribosyl)-5-formamido-4-imidazolecarboxamide. 10-Formyltetrahydrofolate + 1-(5'-Phosphoribosyl)-5-amino-4-imidazolecarboxamide <=> Tetrahydrofolate + 1-(5'-Phosphoribosyl)-5-formamido-4-imidazolecarboxamide (R04560, EC 2.1.2.3). Catalysed by phosphoribosylaminoimidazolecarboxamide formyltransferase / IMP cyclohydrolase: LKI_01600.
N6-Acetyl-LL-2,6-diaminoheptanedioate <=> N-Acetyl-L-2-amino-6-oxopimelate. N6-Acetyl-LL-2,6-diaminoheptanedioate + 2-Oxoglutarate <=> N-Acetyl-L-2-amino-6-oxopimelate + L-Glutamate (R04467, EC 2.6.1.-). Catalysed by aminotransferase: LKI_04785, LKI_09150.
2-Octaprenyl-6-methoxy-1,4-benzoquinone <=> 2-Octaprenyl-3-methyl-6-methoxy-1,4-benzoquinone. 2-Octaprenyl-6-methoxy-1,4-benzoquinone + S-Adenosyl-L-methionine <=> 2-Octaprenyl-3-methyl-6-methoxy-1,4-benzoquinone + S-Adenosyl-L-homocysteine (R04990). Catalysed by demethylmenaquinone methyltransferase / 2-methoxy-6-polyprenyl-1,4-benzoquinol methylase: LKI_05890.
meso-2,3-Butanediol <=> (S)-Acetoin. meso-2,3-Butanediol + NAD+ <=> (S)-Acetoin + NADH + H+ (R10504, EC 1.1.1.-). Catalysed by (R,R)-butanediol dehydrogenase / meso-butanediol dehydrogenase / diacetyl reductase: LKI_10090.
meso-2,3-Butanediol <=> (R)-Acetoin. meso-2,3-Butanediol + NAD+ <=> (R)-Acetoin + NADH + H+ (R10505, EC 1.1.1.-). Catalysed by meso-butanediol dehydrogenase / (S,S)-butanediol dehydrogenase / diacetyl reductase: LKI_00845, LKI_02490, LKI_04070.
UDP-glucose <=> D-Glucose 1-phosphate. UTP + D-Glucose 1-phosphate <=> Diphosphate + UDP-glucose (R00289, EC 2.7.7.9). Catalysed by UTP--glucose-1-phosphate uridylyltransferase: LKI_08355.
Enzyme N6-(dihydrolipoyl)lysine + NAD+ <=> Enzyme N6-(lipoyl)lysine + NADH + H+ (R07618, EC 1.8.1.4). Catalysed by dihydrolipoyl dehydrogenase: LKI_02935.
Sinigrin-6-phosphate + H2O <=> Allyl isothiocyanate + Sulfate + D-Glucose 6-phosphate (R13792, EC 3.2.1.86). Catalysed by 6-phospho-beta-glucosidase: LKI_03735, LKI_08130.

Other genes on the map:
LKI_02785: phosphate acyltransferase [K03621; EC 2.3.1.274]

This pathway is Biosynthesis of secondary metabolites - Leuconostoc kimchii.
KEGG pathway lki01110

Modules complete in this genome:
Cysteine biosynthesis, serine => cysteine (M00021)
Tryptophan biosynthesis, chorismate => tryptophan (M00023)
C10-C20 isoprenoid biosynthesis, bacteria (M00364)
Menaquinone biosynthesis, chorismate (+ polyprenyl-PP) => menaquinol (M00116)
Threonine biosynthesis, aspartate => homoserine => threonine (M00018)
Leucine biosynthesis, 2-oxoisovalerate => 2-oxoisocaproate (M00432)
dTDP-L-Rha biosynthesis, Glc-1P => dTDP-L-Rha (M00793)

Related pathways:
Glycolysis / Gluconeogenesis; Citrate cycle (TCA cycle); Pentose phosphate pathway; Mycolic acid biosynthesis; Ubiquinone and other terpenoid-quinone biosynthesis; Arginine biosynthesis; Purine metabolism; Alanine, aspartate and glutamate metabolism; Glycine, serine and threonine metabolism; Monobactam biosynthesis; Cysteine and methionine metabolism; Valine, leucine and isoleucine degradation; Valine, leucine and isoleucine biosynthesis; Lysine biosynthesis; Carbapenem biosynthesis; Histidine metabolism; Phenylalanine, tyrosine and tryptophan biosynthesis; Novobiocin biosynthesis; Cyanoamino acid metabolism; Starch and sucrose metabolism; Streptomycin biosynthesis; Polyketide sugar unit biosynthesis; Acarbose and validamycin biosynthesis; Glycerophospholipid metabolism; Glyoxylate and dicarboxylate metabolism; Butanoate metabolism; Riboflavin metabolism; Pantothenate and CoA biosynthesis; Porphyrin metabolism; Terpenoid backbone biosynthesis
